Penicillin and cephalosporin biosynthesis in Streptomyces avermitilis (strain ATCC 31267 / DSM 46492 / JCM 5070 / NCIMB 12804 / NRRL 8165 / MA-4680)
Subsystem of Path2Models BMID000000141877, a genome-scale metabolic model of Streptomyces avermitilis (strain ATCC 31267 / DSM 46492 / JCM 5070 / NCIMB 12804 / NRRL 8165 / MA-4680). It holds 4 reactions and 9 genes.
The model assigns no subsystems; reactions are grouped by the KEGG pathway of their KEGG reaction, so a group may be only a fragment of its pathway. Arrows are two-way because the pipeline did not curate directions.

- NH4(+) + hydrogen peroxide + (7R)-7-(5-carboxy-5-oxopentanamido)cephalosporanate(2-) ⇌ cephalosporin C(1-) + H2O + dioxygen in the intracellular. cephalosporin C:oxygen oxidoreductase (deaminating) (EC 1.4.3.3), encoded by SAVERM_RS08850. KEGG R07400.
- H(+) + deacetylcephalosporin C(1-) + acetate ⇌ cephalosporin C(1-) + H2O in the intracellular. Cephalosporin-C acetylhdrolase (EC 3.1.1.41), encoded by SAVERM_RS06980 or SAVERM_RS07750. KEGG R03062.
- H2O + penicillin ⇌ 6-aminopenicillanic acid zwitterion + fatty acid anion in the intracellular. Penicillin amidohydrolase (EC 3.5.1.11), encoded by SAVERM_RS18975 or SAVERM_RS21555 or MetaCyc_GJU1_3703_MONOMER or MetaCyc_GJU1_4214_MONOMER or MetaCyc_GJU1_6693_MONOMER. KEGG R02170.
- H2O + penicillin ⇌ penicilloic acid in the intracellular. Penicillin hydrolase (EC 3.5.2.6), encoded by bla. KEGG R06363.

Genes: SAVERM_RS08850, SAVERM_RS18975, SAVERM_RS21555, MetaCyc_GJU1_3703_MONOMER, MetaCyc_GJU1_4214_MONOMER, MetaCyc_GJU1_6693_MONOMER, bla, SAVERM_RS06980, SAVERM_RS07750